One subsystem of 1702221.0 (lanl/friendlyNets), a genome-scale metabolic model of Faecalibaculum rodentium: 15 reactions and 19 genes.
The model file names no subsystems; reactions are grouped by the subsystem or pathway that their identifiers have in BiGG, VMH, KEGG or MetaCyc, so a group may be only a fragment of its pathway.

- D-Tagatose 6-phosphate + ATP → D-Tagatose 1,6-biphosphate + ADP + H+ in the cytosol. ATP:D-tagatose-6-phosphate 1-phosphotransferase (EC 2.7.1.11, 2.7.1.144, 2.7.1.56), encoded by aalo17_RS01435 [WP_067554614.1] or pfkA [WP_067555596.1].
- UDP-glucose ⇌ UDP-galactose in the cytosol. UDPglucose 4-epimerase (EC 5.1.3.2), encoded by galE [WP_067555699.1] or aalo17_RS09110 [WP_067558536.1] or galE [WP_067554579.1].
- UDP-galactose ⇌ UDP-D-galacto-1,4-furanose in the cytosol. UDP-D-galactopyranose furanomutase (EC 5.4.99.9), encoded by glf [WP_067559045.1].
- UDP-glucose + D-Galactose 1-phosphate ⇌ UDP-galactose + Glucose-1-phosphate in the cytosol. UDPglucose:alpha-D-galactose-1-phosphate uridylyltransferase (EC 2.7.7.12), encoded by aalo17_RS01390 [WP_067554587.1].
- Dulcose + Protein N-pros-phosphohistidine ⇌ Galactitol 1-phosphate + Protein histidine in the cytosol. Protein-N(pai)-phosphohistidine:sugar N(pai)-phosphotransferase (EC 2.7.1.69), encoded by aalo17_RS10750 [WP_067559357.1] or WP_067559851.1 or aalo17_RS11635 [WP_067559756.1] or aalo17_RS10745 [WP_067559354.1] or aalo17_RS07240 [WP_075885861.1].
- N-Acetyl-D-galactosamine 6-phosphate + H2O ⇌ D-Galactosamine 6-phosphate + Acetate in the cytosol. N-Acetyl-D-galactosamine 6-phosphate amidohydrolase (EC 3.5.1.25), encoded by nagA [WP_067557487.1].
- Stachyose + H2O → Galactose + Melitose in the cytosol. a-galactosidase (stachyose) (EC 3.2.1.22), encoded by aalo17_RS11445 [WP_067559694.1] or aalo17_RS08270 [WP_067558095.1].
- Melibiose + H2O ⇌ D-Glucose + Galactose in the cytosol. melibiose galactohydrolase (EC 3.2.1.22), encoded by aalo17_RS11445 [WP_067559694.1] or aalo17_RS08270 [WP_067558095.1].
- ATP + Galactose → ADP + H+ + D-Galactose 1-phosphate in the cytosol. ATP:D-galactose 1-phosphotransferase (EC 2.7.1.6), encoded by aalo17_RS01400 [WP_145907411.1].
- D-Galactose 1-phosphate + UTP → PPi + UDP-galactose in the cytosol. UTP:alpha-D-galactose-1-phosphate uridylyltransferase (EC 2.7.7.10), encoded by aalo17_RS01390 [WP_067554587.1].
- Melitose + H2O → Sucrose + Galactose in the cytosol. Raffinose galactohydrolase (EC 3.2.1.22), encoded by aalo17_RS11445 [WP_067559694.1] or aalo17_RS08270 [WP_067558095.1].
- Sucrose + H2O → D-Glucose + D-Fructose in the cytosol. sucrose glucohydrolase (EC 3.2.1.10, 3.2.1.20, 3.2.1.48), encoded by aalo17_RS08285 [WP_257721860.1].
- H2O + Melitose → D-Fructose + Melibiose in the cytosol. Raffinose fructohydrolase (EC 3.2.1.26), encoded by aalo17_RS13090 [WP_067558802.1] or aalo17_RS09710 [WP_067558805.1].
- H2O + Lactose-6-phosphate → beta-D-Glucose + 6-Phospho-D-galactose in the cytosol. Lactose 6-phosphate 6-phosphogalactohydrolase (EC 3.2.1.85), encoded by lacG [WP_067554570.1].
- Manninotriose + H2O → Galactose + Melibiose in the cytosol. rxn03838 (EC 3.2.1.22), encoded by aalo17_RS11445 [WP_067559694.1] or aalo17_RS08270 [WP_067558095.1].

Genes: aalo17_RS01435, pfkA, galE, aalo17_RS09110, aalo17_RS08285, glf, aalo17_RS10750, WP_067559851.1, aalo17_RS11635, aalo17_RS10745, aalo17_RS07240, aalo17_RS11445, aalo17_RS08270, aalo17_RS01390, nagA, aalo17_RS13090, aalo17_RS09710, lacG, aalo17_RS01400

Subsystem: Galactose metabolism